Bifidobacterium longum longum JDM301 (cgj-tang/MAMBO_MCMC_run): Cysteine Metabolism
Organism: Bifidobacterium longum
4 reactions and 5 genes.
The model file names no subsystems; reactions are grouped by the subsystem or pathway that their identifiers have in BiGG, VMH, KEGG or MetaCyc, so a group may be only a fragment of its pathway.

1. alanyl aminopeptidase (cys-gly), EC 3.4.11.1
   L-cysteinylglycine + Water => L-cysteine + Glycine  (cytosol)
   Genes: 759350.9.peg.568 [g57] or 759350.9.peg.511 [g58] or 759350.9.peg.568 [g57] or 759350.9.peg.1620 [g59]

2. Cysteine Desulfhydrase, EC 4.4.1.1
   L-cysteine + Water => Hydrogen sulfide + Ammonium + pyruvate  (cytosol)
   Genes: 759350.9.peg.1443 [g139]

3. cysteine synthase, EC 2.5.1.47
   O-Acetyl-L-serine + Hydrogen sulfide => acetate + L-cysteine + proton  (cytosol)
   Genes: 759350.9.peg.555 [g140]

4. 3',5'-bisphosphate nucleotidase, EC 3.1.3.7
   Water + adenosine 3',5'-bismonophosphate(4-) => AMP + hydrogenphosphate  (cytosol)

Genes: 759350.9.peg.568, 759350.9.peg.511, 759350.9.peg.1620, 759350.9.peg.1443, 759350.9.peg.555